EMBL GEMs Rhizobium rhizosphaerae MH17: genome-scale metabolic model of Rhizobium rhizosphaerae MH17
Built automatically with CarveMe from the RefSeq genome (Machado et al. 2018, PMID 30192979).

The model has 1874 reactions, 1327 metabolites and 1008 genes. Metabolites by compartment: cytosol 907, periplasm 229, extracellular space 191.
The model file names no subsystems; reactions are grouped by the subsystem or pathway that their identifiers have in BiGG, VMH, KEGG or MetaCyc, so a group may be only a fragment of its pathway.

Subsystems (reactions, genes):
- Exchange and demand reactions: 191, 0
- Transport, Inner Membrane: 146, 131
- Cofactor and Prosthetic Group Biosynthesis: 128, 108
- Glycerophospholipid metabolism: 128, 18
- Cell Envelope Biosynthesis: 118, 60
- Nucleotide Salvage Pathway: 101, 77
- Transport, Outer Membrane Porin: 99, 4
- Alternate Carbon Metabolism: 98, 86
- Transport: 85, 107
- Membrane Lipid Metabolism: 56, 28
- Inorganic Ion Transport and Metabolism: 47, 36
- Transport, extracellular: 31, 19
- Transport, Outer Membrane: 30, 8
- Arginine and proline metabolism: 30, 30
- Murein Recycling: 27, 19
- Purine and Pyrimidine Biosynthesis: 24, 27
- Glycolysis / Gluconeogenesis: 22, 30
- Oxidative Phosphorylation: 22, 27
- Methionine Metabolism: 20, 15
- Aromatic Compounds Degradation, B Ketoadipate pathway: 19, 18
- Tyrosine, Tryptophan, and Phenylalanine Metabolism: 18, 24
- Lysine metabolism: 16, 8
- Aromatic Compounds Degradation, Toluene Pathway: 16, 6
- Histidine metabolism: 16, 20
- Valine, leucine, and isoleucine metabolism: 15, 15
- PHAs Metabolism: 14, 1
- Threonine and Lysine Metabolism: 13, 16
- Pentose phosphate pathway: 13, 16
- Citric Acid Cycle: 12, 16
- Membrane Metabolism: 12, 2
- Cysteine Metabolism: 11, 22
- Carbohydrates and related molecules: 11, 7
- Folate Metabolism: 11, 12
- Reactions with no subsystem: 11, 8
- Lipopolysaccharide Biosynthesis / Recycling: 11, 11
- Murein Biosynthesis: 11, 9
- Amino acids and related molecules: 10, 8
- Glycine and Serine Metabolism: 10, 10
- Vitamins and Cofactor Biosynthesis: 8, 7
- 4 hydroxyphenylacetate catabolism: 7, 4
- Nitrogen metabolism: 7, 7
- Aromatic Compound degradation: 7, 4
- Phosphate and sulfur: 7, 1
- Nucleotides and nucleic acids: 6, 6
- Pyruvate metabolism: 6, 8
- Fatty acid activation: 6, 2
- Anaplerotic Reactions: 6, 8
- NAD Metabolism: 6, 5
- Alanine and Aspartate Metabolism: 5, 9
- Methylglyoxal Metabolism: 5, 8
- Nucleotides: 4, 3
- Sulfur metabolism: 4, 5
- Putative Transporters: 4, 2
- Glutamate metabolism: 4, 10
- Glyoxylate and dicarboxylate metabolism: 4, 4
- Glycolysis: 3, 4
- Aromatic Acid Breakdown: 3, 4
- Tyrosine metabolism: 3, 2
- Fatty Acid Degradation: 3, 4
- Butanoate metabolism: 3, 3
- Lysine biosynthesis: 3, 2
- Nucleotide Metabolism: 3, 3
- TCA cycle: 3, 4
- Glycerolipid metabolism: 3, 5
- Glycine, serine and threonine metabolism: 3, 4
- Pyrimidine catabolism: 3, 2
- Polyprenyl Metabolism: 3, 2
- Fatty Acid Metabolism: 3, 0
- Fructose and mannose metabolism: 3, 3
- Membrane bioenergetics: 3, 1
- Central Metabolism: 3, 5
- Galactose metabolism: 3, 1
- Glycine, serine, alanine, and threonine metabolism: 3, 3
- Mannan Metabolism: 3, 1
- Pentose and glucuronate interconversions: 3, 3
- Propanoate metabolism: 2, 2
- 1 2 Propanediol Catabolism: 2, 2
- Alternate Carbon and Nitrogen source, Amines and Polyamines Metabolism: 2, 3
- Fatty acid synthesis: 2, 4
- Glycerolipid Synthesis: 2, 1
- Other Amino Acid Metabolism: 2, 3
- Folate biosynthesis: 2, 2
- Riboflavin metabolism: 2, 3
- Glyoxylate Metabolism: 2, 2
- Pyrimidine metabolism: 2, 1
- Mannitol Metabolism: 2, 1
- Sugar Metabolism: 2, 1
- Biomass and maintenance functions: 2, 2
- Gluconeogenesis: 2, 1
- Respiration: 2, 2
- Benzoate degradation: 1, 2
- Urea cycle and metabolism of amino groups: 1, 1
- Thiamine metabolism: 1, 1
- Coenzymes and prosthetic groups: 1, 1
- Purine metabolism (De novo): 1, 2
- IMP Biosynthesis: 1, 2
- Stickland Reaction: 1, 1
- Redox Metabolism: 1, 4
- Phenylalanine, tyrosine and tryptophan biosynthesis: 1, 0
- Cellulose Metabolism: 1, 1
- Other function: 1, 1
- Methane metabolism: 1, 7
- One carbon pool by folate: 1, 1
- Calvin cycle/Pentose phosphate pathway: 1, 1
- Purine metabolism: 1, 1
- Channel-type facilitator: 1, 3
- Starch and sucrose metabolism: 1, 2
- Inositol phosphate metabolism: 1, 2
- Inositol Metabolism: 1, 1
- Nicotinate and nicotinamide metabolism: 1, 1
- Other: 1, 0
- Amino Acid Metabolism: 1, 2
- Vitamin B6 metabolism: 1, 1
- ATP-driven transport: 1, 3
- Raffinose Metabolism: 1, 1
- Alternate Carbon source: 1, 0
- PEP-dependent transporter: 1, 0
- Secondary transporters: 1, 0
- Oxidoreduction of electron transfer metabolites: 1, 1
- Energy Metabolism: 1, 1
- FUM transport: 1, 1
- Cofactor and Prosthetic Group Metabolism: 1, 3
- Tryptophan metabolism: 1, 3
- UREA CYCLE: 1, 7
- Transport, ABC system: 1, 5

Biomass reaction Biomass reaction: 0.000215957 10-Formyltetrahydrofolate + 0.497466 L-Alanine + 0.000215957 S-Adenosyl-L-methionine + 0.286451 L-Arginine + 0.233442 L-Asparagine + 0.233442 L-Aspartate + 52.4155 ATP + 0.00504062 Calcium + 0.00504062 Chloride + 0.000557809 Coenzyme A + 9.68419e-05 Co2+ + 0.129292 CTP + 0.000686609 Cu2+ + 0.0886878 L-Cysteine + 0.0253397 DATP + 0.0261638 DCTP + 0.0261638 DGTP + 0.0253397 DTTP + 0.000215957 Flavin adenine dinucleotide oxidized + 0.00650293 Fe2+ + 0.00756142 Fe3+ + 0.254849 L-Glutamine + 0.254849 L-Glutamate + 0.59329 Glycine + 0.208303 GTP + 47.0666 H2O + 0.0917461 L-Histidine + 0.281354 L-Isoleucine + 0.189029 Potassium + 0.436303 L-Leucine + 0.332324 L-Lysine + 0.148832 L-Methionine + 0.00840103 Magnesium + 0.000215957 5,10-Methylenetetrahydrofolate + 0.000669178 Mn2+ + 9.68419e-05 Menaquinol 8 + 0.00177318 Nicotinamide adenine dinucleotide + 0.000432883 Nicotinamide adenine dinucleotide phosphate + 0.179414 L-Phenylalanine + 0.214074 L-Proline + 0.000215957 Pyridoxal 5'-phosphate + 0.000215957 Riboflavin + 0.208977 L-Serine + 0.004201 Sulfate + 0.000215957 5,6,7,8-Tetrahydrofolate + 0.000215957 Thiamine diphosphate + 0.245675 L-Threonine + 0.0550478 L-Tryptophan + 0.133541 L-Tyrosine + 0.0968419 Undecaprenyl-diphospho-N-acetylmuramoyl-(N-acetylglucosamine)-L-ala-D-glu-meso-2,6-diaminopimeloyl-D-ala-D-ala + 0.139553 UTP + 0.409798 L-Valine + 0.000330231 Zinc => 52.2462 ADP + 52.2462 H+ + 52.242 Phosphate + 0.749462 Diphosphate